Automatically generated from KEGG database (SysBioChalmers/RAVEN): Toluene degradation
Organism: an organism or community that the file does not name
51 reactions.

1. benzyl alcohol:NAD+ oxidoreductase (R01763), EC 1.1.1.90
   NAD + Phenylcarbinol <=> NADH + H+ + Benzaldehyde

2. benzaldehyde:NAD+ oxidoreductase (R01419), EC 1.2.1.28
   H2O + NAD + Benzaldehyde <=> NADH + H+ + Benzoate

3. benzaldehyde:NADP+ oxidoreductase (R01420), EC 1.2.1.7
   H2O + NADP + Benzaldehyde <=> NADPH + H+ + Benzoate

4. toluene,ferredoxin:oxygen oxidoreductase (methyl-hydroxylating); (R02550), EC 1.14.13.-, 1.14.15.26
   H2O + 2 Oxidizedferredoxin + Phenylcarbinol <=> O2 + 2 H+ + 2 Reducedferredoxin + Toluol

5. toluene,NADH:oxygen oxidoreductase (1,2-hydroxylating) (R03559), EC 1.14.12.11
   NADH + O2 + H+ + Toluol <=> NAD + Toluene-cis-dihydrodiol

6. toluene-cis-1,2-dihydrodiol:NAD+ oxidoreductase (R04088), EC 1.3.1.19
   NAD + Toluene-cis-dihydrodiol <=> NADH + H+ + 3-Methylcatechol

7. 3-cresol,NADPH:oxogen oxidoreductase (2-hydroxylating) (R03566), EC 1.14.13.7
   NADPH + O2 + H+ + m-Cresol <=> H2O + NADP + 3-Methylcatechol

8. o-cresol,NADH:oxygen oxidoreductase (2,3-dihydroxylating) (R03608), EC 1.14.13.243
   NADH + O2 + H+ + o-Cresol <=> H2O + NAD + 3-Methylcatechol

9. toluene,NADH:oxygen oxidoreductase (2,3-dihydroxylating) (R03560), EC 1.14.13.243
   NADH + O2 + H+ + Toluol <=> H2O + NAD + o-Cresol

10. toluene,NADPH:oxogen oxidoreductase (3-hydroxylating) (R03562), EC 1.14.13.-
   NADPH + O2 + H+ + Toluol <=> H2O + NADP + m-Cresol

11. rxn07480 (R07665), EC 1.14.13.-
   NADH + O2 + H+ + m-Cresol <=> H2O + NAD + 3-Hydroxybenzyl alcohol

12. 3-hydroxybenzyl-alcohol:NADP+ oxidoreductase (R04136), EC 1.1.1.97
   NADP + 3-Hydroxybenzyl alcohol <=> NADPH + H+ + 3-Hydroxybenzaldehyde

13. 3-hydroxybenzaldehyde:NADP+ oxidoreductase (R07666), EC 1.2.1.7
   H2O + NADP + 3-Hydroxybenzaldehyde <=> NADPH + H+ + 3-Hydroxybenzoate

14. 3-hydroxybenzaldehyde:NAD+ oxidoreductase (R07667), EC 1.2.1.28, 1.2.1.64
   H2O + NAD + 3-Hydroxybenzaldehyde <=> NADH + H+ + 3-Hydroxybenzoate

15. benzylsuccinate fumarate-lyase (R05598), EC 4.1.99.11
   Fumarate + Toluol <=> Benzylsuccinate

16. rxn03868 (R05588), EC 2.8.3.15
   Succinyl-CoA + Benzylsuccinate <=> Succinate + Benzylsuccinyl-CoA

17. (R)-benzylsuccinyl-CoA:electron transfer flavoprotein oxidoreductase (R05584), EC 1.3.8.3
   2 Electron-transferring flavoprotein + Benzylsuccinyl-CoA <=> 2 Reduced electron-transferring flavoprotein + E-Phenylitaconyl-CoA

18. (R,S)-2-(alpha-hydroxybenzyl)succinyl-CoA hydro-lyase (R05599), EC 4.2.1.180
   H2O + E-Phenylitaconyl-CoA <=> (Hydroxymethylphenyl)succinyl-CoA

19. (2S)-[(R)-hydroxy(phenyl)methyl]succinyl-CoA:NAD+ oxidoreductase (R05575), EC 1.1.1.429
   NAD + (Hydroxymethylphenyl)succinyl-CoA <=> NADH + H+ + Benzoylsuccinyl-CoA

20. rxn03867 (R05587), EC 2.3.1.310
   CoA + Benzoylsuccinyl-CoA <=> Succinyl-CoA + Benzoyl-CoA

21. toluene,NADH:oxygen oxidoreductase (4-hydroxylating) (R05666), EC 1.14.13.236
   NADH + O2 + H+ + Toluol <=> H2O + NAD + p-Cresol

22. 4-methylphenol:oxidized azurin oxidoreductase (methyl-hydroxylating) (R02675), EC 1.17.9.1
   H2O + p-Cresol + 4 Oxidized azurin <=> 4 H+ + p-Hydroxybenzaldehyde + 4 Reduced azurin

23. 4-hydroxybenzaldehyde:NAD+ oxidoreductase (R01293), EC 1.2.1.28, 1.2.1.64
   H2O + NAD + p-Hydroxybenzaldehyde <=> NADH + H+ + 4-Hydroxybenzoate

24. 4-hydroxybenzaldehyde:NADP+ oxidoreductase (R01294), EC 1.2.1.7, 1.2.1.96
   H2O + NADP + p-Hydroxybenzaldehyde <=> NADPH + H+ + 4-Hydroxybenzoate

25. 2,4-dimethylphenol:oxidized azurin oxidoreductase (methyl-hydroxylating) (R11194), EC 1.17.9.1
   H2O + 4 Oxidized azurin + 2,4-Dimethylphenol <=> 4 H+ + 4 Reduced azurin + C21166

26. 4-hydroxy-3-methylbenzaldehyde:NADP+ oxidoreductase (R11195), EC 1.2.1.96
   H2O + NADP + C21166 <=> NADPH + H+ + C21167

27. R11196
   C21167 <=> C21168
   Note: Incomplete reaction

28. R11197, EC 1.14.13.-
   NADH + O2 + H+ + C21168 <=> H2O + NAD + CO2 + Protocatechuate

29. 4-sulfobenzoate,NADH:oxygen oxidoreductase (3,4-hydroxylating, sulfite-forming) (R01636), EC 1.14.12.8
   NADH + O2 + H+ + 4-Sulfobenzoate <=> NAD + Sulfite + Protocatechuate

30. toluene-4-sulfonate,NADH:oxygen oxidoreductase (3,4-hydroxylating, sulfite-forming) (R05294), EC 1.14.12.14
   NADH + O2 + H+ + Tosylate <=> NAD + Sulfite + 4-Methylcatechol

31. 4-methylcatechol:oxygen 1,2-oxidoreductase(decyclizing) (R05299), EC 1.13.11.1
   O2 + 4-Methylcatechol <=> 3-Methyl-cis,cis-muconate

32. 4-methylmuconolactone lyase (decyclizing) (R05300), EC 5.5.1.1
   4-Methylmuconolactone <=> 3-Methyl-cis,cis-muconate

33. muconate cycloisomerase (R09229), EC 5.5.1.1
   3-Methyl-cis,cis-muconate <=> 3-Methylmuconolactone

34. 4-carboxymethyl-4-methylbut-2-en-1,4-olide methylmutase (R04510), EC 5.4.99.14
   4-Methylmuconolactone <=> 3-Methylmuconolactone

35. 3-methyl-5-oxo-2,5-dihydrofuran-2-acetate delta3-delat2-isomerase (R09225), EC 5.3.3.-, 5.5.1.-
   3-Methylmuconolactone <=> 4-Methyl-3-oxoadipate-enol-lactone

36. R09226, EC 3.1.1.-
   H2O + 4-Methyl-3-oxoadipate-enol-lactone <=> 4-Methyl-3-oxoadipate

37. R11198, EC 1.14.13.-
   NADPH + O2 + H+ + C21168 <=> H2O + NADP + CO2 + Protocatechuate

38. rxn07478 (R07663), EC 1.14.13.-
   O2 + Tosylate <=> Sulfate + p-Cresol
   Note: Incomplete reaction

39. rxn03593 (R05281), EC 1.14.13.-
   NADH + O2 + H+ + Tosylate <=> H2O + NAD + 4-Sulfobenzyl alcohol

40. 4-(hydroxymethyl)benzenesulfonate:NAD+ oxidoreductase (R05271), EC 1.1.1.257
   NAD + 4-Sulfobenzyl alcohol <=> NADH + H+ + 4-Sulfobenzaldehyde

41. 4-formylbenzenesulfonate:NAD+ oxidoreductase (R05272), EC 1.2.1.62
   H2O + NAD + 4-Sulfobenzaldehyde <=> NADH + H+ + 4-Sulfobenzoate

42. R09201, EC 1.14.12.-
   NADH + O2 + H+ + 2,4-Dichlorotoluene <=> NAD + 4,6-Dichloro-3-methyl-cis-1,2-dihydroxycyclohexa-3,5-diene

43. R09213, EC 1.3.1.-
   NAD + 4,6-Dichloro-3-methyl-cis-1,2-dihydroxycyclohexa-3,5-diene <=> NADH + H+ + 4,6-Dichloro-3-methylcatechol

44. 4,6-dichloro-3-methylcatechol dioxygenase (R09214), EC 1.13.11.-
   O2 + 4,6-Dichloro-3-methylcatechol <=> 3,5-Dichloro-2-methylmuconate

45. chloromuconate chloromuconate (R09215), EC 5.5.1.7
   3,5-Dichloro-2-methylmuconate <=> 3,5-Dichloro-2-methylmuconolactone

46. chloromuconate cycloisomerase (R09217), EC 5.5.1.7
   3,5-Dichloro-2-methylmuconolactone <=> Cl- + 3-Chloro-2-methyldienelactone

47. chloromuconate cycloisomerase (R09221), EC 5.5.1.7
   3,5-Dichloro-2-methylmuconate <=> Cl- + 2-Chloro-5-methyl-cis-dienelactone

48. maleylacetate reductase (R09223), EC 1.3.1.32
   NADH + H+ + 2-Chloro-5-methylmaleylacetate <=> NAD + Cl- + 5-Methylmaleylacetate

49. maleylacetate reductase (R09224), EC 1.3.1.32
   NADH + H+ + 5-Methylmaleylacetate <=> NAD + 2-Methyl-3-oxoadipate

50. dienelactone hydrolase (R09222), EC 3.1.1.45
   H2O + 2-Chloro-5-methyl-cis-dienelactone <=> 2-Chloro-5-methylmaleylacetate

51. dienelactone hydrolase (R09220), EC 3.1.1.45
   H2O + 3-Chloro-2-methyldienelactone <=> 3-Chloro-2-methylmaleylacetate